Pathway: Integrated stress response (ISR) signaling pathway - Acidithiobacillus sp. M4-SHS-6
KEGG pathway acms04156
Organism: Acidithiobacillus sp. M4-SHS-6 (Prokaryotes > Bacteria > other Pseudomonadota > Acidithiobacillus)
The steps and any description are KEGG's general ones. This genome's genes are matched to them by orthology.
Only part of this genome's gene assignments is listed here.
Class: Cellular Processes > Cell growth and death

Genes
dnaK (ACJU26_12895): molecular chaperone DnaK [K04043]
groL (ACJU26_06315): chaperonin GroEL [K04077; EC 5.6.1.7]
